Plasmodium berghei ANKA_GCF_900002375.2.seed (wupeng1998/PEAR): ubiquinol-8 biosynthesis (eukaryotic)
Organism: Plasmodium berghei ANKA
3 reactions.
The model file names no subsystems; reactions are grouped by the subsystem or pathway that their identifiers have in BiGG, VMH, KEGG or MetaCyc, so a group may be only a fragment of its pathway.

reaction | equation | compartment | EC | gene rule | PMID
RXN-9277 | NADPH + O2 + H+ + 3-Octaprenyl-4-hydroxybenzoate → 3,4-dihydroxy-5-all-trans-octaprenylbenzoate + H2O + NADP | cytosol | 1.14.13.- | - | -
3-octaprenyl-4,5-dihydroxybenzoate methyltransferase | S-Adenosyl-L-methionine + 3,4-dihydroxy-5-all-trans-octaprenylbenzoate → S-Adenosyl-homocysteine + H+ + 3-(3,7,11,15,19,23-octamethyltetracosa-2,6,10,14,18,22-hexaenyl) -4-hydroxy-5-methoxy-benzoic acid | cytosol | 2.1.1.114 | - | -
RXN-9283 | 3-(3,7,11,15,19,23-octamethyltetracosa-2,6,10,14,18,22-hexaenyl) -4-hydroxy-5-methoxy-benzoic acid + H+ → CO2 + 2-Octaprenyl-6-methoxyphenol | cytosol | 4.1.1.- | - | -